Pathway: Nucleotide metabolism - Ruminococcus albus
KEGG pathway ral01232
Organism: Ruminococcus albus (Prokaryotes > Bacteria > Clostridia > Ruminococcus)
The steps and any description are KEGG's general ones. This genome's genes are matched to them by orthology.
Only part of this genome's gene assignments is listed here.
Class: Pathway map

[Guanine ribonucleotide biosynthesis, IMP => GDP,GTP (module M00050, partly present)]
1) IMP => Xanthosine 5'-phosphate. IMP + NAD+ + H2O <=> Xanthosine 5'-phosphate + NADH + H+ (R01130, EC 1.1.1.205). Catalysed by IMP dehydrogenase: Rumal_3203.
2) Xanthosine 5'-phosphate => GMP. ATP + Xanthosine 5'-phosphate + Ammonia <=> AMP + Diphosphate + GMP (R01230, EC 6.3.5.2). Catalysed by GMP synthase (glutamine-hydrolysing): Rumal_1611. Alternatively: ATP + Xanthosine 5'-phosphate + L-Glutamine + H2O <=> AMP + Diphosphate + GMP + L-Glutamate (R01231, EC 6.3.5.2). Catalysed by GMP synthase (glutamine-hydrolysing): Rumal_1611.
3) GMP <=> GDP. ATP + GMP <=> ADP + GDP (R00332, EC 2.7.4.8). Catalysed by guanylate kinase: Rumal_1808.
4) GDP <=> GTP. Reaction R00330.

[Adenine ribonucleotide biosynthesis, IMP => ADP,ATP (module M00049, partly present)]
1) IMP => N6-(1,2-Dicarboxyethyl)-AMP. GTP + IMP + L-Aspartate <=> GDP + Orthophosphate + N6-(1,2-Dicarboxyethyl)-AMP (R01135, EC 6.3.4.4). Catalysed by adenylosuccinate synthase: Rumal_1765.
2) N6-(1,2-Dicarboxyethyl)-AMP => AMP. N6-(1,2-Dicarboxyethyl)-AMP <=> Fumarate + AMP (R01083, EC 4.3.2.2). Catalysed by adenylosuccinate lyase: Rumal_2935.
3) AMP <=> ADP. ATP + AMP <=> 2 ADP (R00127, EC 2.7.4.3). Catalysed by adenylate kinase: Rumal_0057.
4) ADP <=> ATP. Reaction R00331.

[Pyrimidine ribonucleotide biosynthesis, UMP => UDP/UTP,CDP/CTP (module M00052, partly present)]
1) UMP <=> UDP. ATP + UMP <=> ADP + UDP (R00158, EC 2.7.4.22). Catalysed by uridylate kinase: Rumal_2129.
2) UDP <=> UTP. Reaction R00156.
3) UTP => CTP. ATP + UTP + Ammonia <=> ADP + Orthophosphate + CTP (R00571, EC 6.3.4.2). Catalysed by CTP synthase: Rumal_1486. Alternatively: ATP + UTP + L-Glutamine + H2O <=> ADP + Orthophosphate + CTP + L-Glutamate (R00573, EC 6.3.4.2). Catalysed by CTP synthase: Rumal_1486.
4) CTP <=> CDP. Reaction R00570.

[Pyrimidine deoxyribonucleotide biosynthesis, UDP => dTTP (module M00938, partly present)]
1) UDP <=> dUDP. Reaction R02018.
2) dUDP <=> dUTP. Reaction R02331.
3) dUTP => dUMP. dUTP + H2O <=> dUMP + Diphosphate (R02100, EC 3.6.1.23). Catalysed by dUTP diphosphatase: Rumal_0557.
4) dUMP => dTMP. 5,10-Methylenetetrahydrofolate + dUMP + NADPH + H+ <=> Tetrahydrofolate + dTMP + NADP+ (R06613, EC 2.1.1.148). Catalysed by thymidylate synthase (FAD): Rumal_1959.
5) dTMP => dTDP. ATP + dTMP <=> ADP + dTDP (R02094, EC 2.7.4.9). Catalysed by dTMP kinase: Rumal_1958.
6) dTDP <=> dTTP. Reaction R02093.

[Further reactions]
- Adenosine => Inosine. Adenosine + H2O <=> Inosine + Ammonia (R01560, EC 3.5.4.4). Catalysed by adenosine deaminase: Rumal_1343, Rumal_1542.
- Inosine <=> Hypoxanthine. Inosine + Orthophosphate <=> Hypoxanthine + alpha-D-Ribose 1-phosphate (R01863, EC 2.4.2.1). Catalysed by purine-nucleoside phosphorylase: Rumal_2765.
- Guanosine <=> Guanine. Guanosine + Orthophosphate <=> Guanine + alpha-D-Ribose 1-phosphate (R02147, EC 2.4.2.1). Catalysed by purine-nucleoside phosphorylase: Rumal_2765.
- Adenine <=> AMP. AMP + Diphosphate <=> Adenine + 5-Phospho-alpha-D-ribose 1-diphosphate (R00190, EC 2.4.2.7). Catalysed by adenine phosphoribosyltransferase: Rumal_1168.
- Hypoxanthine => IMP. IMP + Diphosphate <=> Hypoxanthine + 5-Phospho-alpha-D-ribose 1-diphosphate (R01132, EC 2.4.2.8). Catalysed by hypoxanthine phosphoribosyltransferase: Rumal_1165.
- dGTP => Deoxyguanosine. dGTP + H2O <=> Deoxyguanosine + Triphosphate (R01856, EC 3.1.5.1). Catalysed by dGTPase: Rumal_1512.
- dGMP => Deoxyguanosine. dGMP + H2O <=> Deoxyguanosine + Orthophosphate (R01968, EC 3.1.3.89). Catalysed by 5'-deoxynucleotidase: Rumal_2421.
- Deoxyguanosine <=> Guanine. Deoxyguanosine + Orthophosphate <=> Guanine + 2-Deoxy-D-ribose 1-phosphate (R01969, EC 2.4.2.1). Catalysed by purine-nucleoside phosphorylase: Rumal_2765.
- Guanine => GMP. GMP + Diphosphate <=> Guanine + 5-Phospho-alpha-D-ribose 1-diphosphate (R01229, EC 2.4.2.8). Catalysed by hypoxanthine phosphoribosyltransferase: Rumal_1165.
- dGMP <=> dGDP. ATP + dGMP <=> ADP + dGDP (R02090, EC 2.7.4.8). Catalysed by guanylate kinase: Rumal_1808.
- Uracil => UMP. UMP + Diphosphate <=> Uracil + 5-Phospho-alpha-D-ribose 1-diphosphate (R00966, EC 2.4.2.9). Catalysed by uracil phosphoribosyltransferase: Rumal_1164.
- Uridine => UMP. ATP + Uridine <=> ADP + UMP (R00964, EC 2.7.1.48). Catalysed by uridine kinase: Rumal_0937.
- Uridine => UMP. GTP + Uridine <=> GDP + UMP (R00968, EC 2.7.1.48). Catalysed by uridine kinase: Rumal_0937.
- Uridine <=> Uracil. Uridine + Orthophosphate <=> Uracil + alpha-D-Ribose 1-phosphate (R01876, EC 2.4.2.3). Catalysed by uridine phosphorylase: Rumal_3124.
- Cytidine => CMP. ATP + Cytidine <=> ADP + CMP (R00513, EC 2.7.1.48). Catalysed by uridine kinase: Rumal_0937.
- CMP <=> CDP. ATP + CMP <=> ADP + CDP (R00512, EC 2.7.4.25). Catalysed by CMP/dCMP kinase: Rumal_1773.
- Cytidine => CMP. GTP + Cytidine <=> GDP + CMP (R00517, EC 2.7.1.48). Catalysed by uridine kinase: Rumal_0937.
- Cytidine => Uridine. Cytidine + H2O <=> Uridine + Ammonia (R01878, EC 3.5.4.5). Catalysed by cytidine deaminase: Rumal_0115, Rumal_2476.
- dCMP => dUMP. dCMP + H2O <=> dUMP + Ammonia (R01663, EC 3.5.4.12). Catalysed by dCMP deaminase: Rumal_0072.
- dUMP => dUDP. ATP + dUMP <=> ADP + dUDP (R02098, EC 2.7.4.9). Catalysed by dTMP kinase: Rumal_1958.
- dUMP => Deoxyuridine. dUMP + H2O <=> Deoxyuridine + Orthophosphate (R02102, EC 3.1.3.89). Catalysed by 5'-deoxynucleotidase: Rumal_2421.
- dCMP => Deoxycytidine. dCMP + H2O <=> Deoxycytidine + Orthophosphate (R01664, EC 3.1.3.89). Catalysed by 5'-deoxynucleotidase: Rumal_2421.
- dCMP <=> dCDP. ATP + dCMP <=> ADP + dCDP (R01665, EC 2.7.4.25). Catalysed by CMP/dCMP kinase: Rumal_1773.
- Deoxycytidine => Deoxyuridine. Deoxycytidine + H2O <=> Deoxyuridine + Ammonia (R02485, EC 3.5.4.5). Catalysed by cytidine deaminase: Rumal_0115, Rumal_2476.
- dCTP => dUTP. dCTP + H2O <=> dUTP + Ammonia (R02325, EC 3.5.4.13). Catalysed by dCTP deaminase: Rumal_0182.
- dTMP => Thymidine. dTMP + H2O <=> Thymidine + Orthophosphate (R01569, EC 3.1.3.89). Catalysed by 5'-deoxynucleotidase: Rumal_2421.
- dTTP => dTMP. dTTP + H2O <=> dTMP + Diphosphate (R11323, EC 3.6.1.9, 3.6.1.-). Catalysed by nucleoside triphosphate diphosphatase: Rumal_1589; nucleoside triphosphate pyrophosphatase: Rumal_0107.
- Adenosine <=> Adenine. Adenosine + Orthophosphate <=> Adenine + alpha-D-Ribose 1-phosphate (R01561, EC 2.4.2.1). Catalysed by purine-nucleoside phosphorylase: Rumal_2765.
- Xanthine => Xanthosine 5'-phosphate. Xanthosine 5'-phosphate + Diphosphate <=> Xanthine + 5-Phospho-alpha-D-ribose 1-diphosphate (R02142, EC 2.4.2.8). Catalysed by hypoxanthine phosphoribosyltransferase: Rumal_1165.
- Xanthosine <=> Xanthine. Xanthosine + Orthophosphate <=> Xanthine + alpha-D-Ribose 1-phosphate (R02297, EC 2.4.2.1). Catalysed by purine-nucleoside phosphorylase: Rumal_2765.
- ATP => AMP. ATP + H2O <=> AMP + Diphosphate (R00087, EC 3.6.1.9). Catalysed by nucleoside triphosphate diphosphatase: Rumal_1589.
- ATP => dATP. ATP + Formate <=> dATP + CO2 + H2O (R11634, EC 1.1.98.6). Catalysed by ribonucleoside-triphosphate reductase (formate): Rumal_1852, Rumal_1871.
- GTP => GMP. GTP + H2O <=> GMP + Diphosphate (R00426, EC 3.6.1.9). Catalysed by nucleoside triphosphate diphosphatase: Rumal_1589.
- GTP => dGTP. GTP + Formate <=> dGTP + CO2 + H2O (R11633, EC 1.1.98.6). Catalysed by ribonucleoside-triphosphate reductase (formate): Rumal_1852, Rumal_1871.
- UTP => UMP. UTP + H2O <=> UMP + Diphosphate (R00662, EC 3.6.1.9, 3.6.1.-). Catalysed by nucleoside triphosphate diphosphatase: Rumal_1589; nucleoside triphosphate pyrophosphatase: Rumal_0107.
- UTP => dUTP. UTP + Formate <=> dUTP + CO2 + H2O (R11635, EC 1.1.98.6). Catalysed by ribonucleoside-triphosphate reductase (formate): Rumal_1852, Rumal_1871.
- CTP => CMP. CTP + H2O <=> CMP + Diphosphate (R00515, EC 3.6.1.9, 3.6.1.-). Catalysed by nucleoside triphosphate diphosphatase: Rumal_1589; nucleoside triphosphate pyrophosphatase: Rumal_0107.
- CTP => dCTP. CTP + Formate <=> dCTP + CO2 + H2O (R11636, EC 1.1.98.6). Catalysed by ribonucleoside-triphosphate reductase (formate): Rumal_1852, Rumal_1871.
- XTP => Xanthosine 5'-phosphate. XTP + H2O <=> Xanthosine 5'-phosphate + Diphosphate (R02720, EC 3.6.1.66). Catalysed by XTP/dITP diphosphohydrolase: Rumal_3091.
- dITP => 2'-Deoxyinosine 5'-phosphate. dITP + H2O <=> 2'-Deoxyinosine 5'-phosphate + Diphosphate (R03531, EC 3.6.1.66). Catalysed by XTP/dITP diphosphohydrolase: Rumal_3091.
- 2'-Deoxyinosine 5'-phosphate => Deoxyinosine. 2'-Deoxyinosine 5'-phosphate + H2O <=> Deoxyinosine + Orthophosphate (R12958, EC 3.1.3.89). Catalysed by 5'-deoxynucleotidase: Rumal_2421.
- Deoxyinosine <=> Hypoxanthine. Deoxyinosine + Orthophosphate <=> Hypoxanthine + 2-Deoxy-D-ribose 1-phosphate (R02748, EC 2.4.2.1). Catalysed by purine-nucleoside phosphorylase: Rumal_2765.
- dAMP <=> dADP. ATP + dAMP <=> ADP + dADP (R01547, EC 2.7.4.3). Catalysed by adenylate kinase: Rumal_0057.
- dAMP => Deoxyadenosine. dAMP + H2O <=> Deoxyadenosine + Orthophosphate (R02088, EC 3.1.3.89). Catalysed by 5'-deoxynucleotidase: Rumal_2421.
- Deoxyadenosine => Deoxyinosine. Deoxyadenosine + H2O <=> Deoxyinosine + Ammonia (R02556, EC 3.5.4.4). Catalysed by adenosine deaminase: Rumal_1343, Rumal_1542.
- Deoxyadenosine <=> Adenine. Deoxyadenosine + Orthophosphate <=> Adenine + 2-Deoxy-D-ribose 1-phosphate (R02557, EC 2.4.2.1). Catalysed by purine-nucleoside phosphorylase: Rumal_2765.
